Pentose and glucuronate interconversions in Helicobacter cinaedi CCUG 18818
Subsystem of AGORA 1.03 Helicobacter cinaedi CCUG 18818, a genome-scale metabolic model of Helicobacter cinaedi CCUG 18818. It holds 3 reactions and 4 genes.

1. arabinose-5-phosphate isomerase, EC 5.3.1.13
   D-ribulose 5-phosphate(2-) <=> D-Arabinose 5-phosphate  (cytosol)
   Genes: 537971.5.peg.337

2. L-ribulose-5-phosphate 3-epimerase
   L-Ribulose 5-phosphate <=> L-Xylulose 5-phosphate  (cytosol)
   Genes: 537971.5.peg.1802

3. UDPglucoseNAD+ oxidoreductase
   H2O + 2 NAD+ + UDPglucose <=> 3 H+ + 2 NADH + UDP-D-glucuronate  (cytosol)
   Genes: 537971.5.peg.1306 or 537971.5.peg.811

Genes: 537971.5.peg.337, 537971.5.peg.1802, 537971.5.peg.1306, 537971.5.peg.811